Pathway: Base excision repair - Leifsonia sp. ZF2019
KEGG pathway leiz03410
Organism: Leifsonia sp. ZF2019 (Prokaryotes > Bacteria > Actinomycetota > Leifsonia)
The steps and any description are KEGG's general ones. This genome's genes are matched to them by orthology.
Only part of this genome's gene assignments is listed here.
Class: Genetic Information Processing > Replication and repair

Base excision repair (BER) is the predominant DNA damage repair pathway for the processing of small base lesions, derived from oxidation and alkylation damages. BER is normally defined as DNA repair initiated by lesion-specific DNA glycosylases and completed by either of the two sub-pathways: short-patch BER where only one nucleotide is replaced and long-patch BER where 2-13 nucleotides are replaced. Each sub-pathway of BER relies on the formation of protein complexes that assemble at the site of the DNA lesion and facilitate repair in a coordinated fashion. This process of complex formation appears to provide an increase in specificity and efficiency to the BER pathway, thereby facilitating the maintenance of genome integrity by preventing the accumulation of highly toxic repair intermediates.

Genes:
  IT072_05625: endonuclease/exonuclease/phosphatase family protein [K01142; EC 3.1.11.2]
  ligA (IT072_09400): DNA ligase (NAD+) [K01972; EC 6.5.1.2]
  polA (IT072_11425): DNA polymerase I [K02335; EC 2.7.7.7]
